One subsystem of ModelinRefCondition_glu5sa_c (bgoli/cbmpy-dev), a genome-scale metabolic model of an organism or community that the file does not name: 23 reactions.
The model file names no subsystems; reactions are grouped by the subsystem or pathway that their identifiers have in BiGG, VMH, KEGG or MetaCyc, so a group may be only a fragment of its pathway.

reaction | equation | compartment | EC | gene rule | PMID
Na+/glutamate symport (periplasm) | L-Glutamate [periplasm] + Sodium [periplasm] → L-Glutamate [cytosol] + Sodium [cytosol] | several | - | - | -
hydrogen transport | H2 [periplasm] ⇌ H2 [cytosol] | several | - | - | -
manganese (Mn+2) transport in via proton symport (periplasm) | H+ [periplasm] + Mn2+ [periplasm] → H+ [cytosol] + Mn2+ [cytosol] | several | - | - | -
Bicarbonate transport via ABC system (periplasm) | ATP [cytosol] + H2O [cytosol] + Bicarbonate [periplasm] → ADP [cytosol] + H+ [cytosol] + Bicarbonate [cytosol] + Phosphate [cytosol] | several | - | - | -
Bicarbonate transport (Na/HCO3 cotransport periplasme) | Sodium [periplasm] + Bicarbonate [periplasm] → Bicarbonate [cytosol] + Sodium [cytosol] | several | - | - | -
L-histidine transport via ABC system (periplasm) | ATP [cytosol] + H2O [cytosol] + L-Histidine [periplasm] → ADP [cytosol] + H+ [cytosol] + Phosphate [cytosol] + L-Histidine [cytosol] | several | 3.6.3.21 | - | -
putrescine transport in via proton symport | H+ [periplasm] + Putrescine [periplasm] → H+ [cytosol] + Putrescine [cytosol] | several | - | - | -
L-proline transport via ABC system (periplasm) | ATP [cytosol] + H2O [cytosol] + L-Proline [periplasm] → ADP [cytosol] + H+ [cytosol] + Phosphate [cytosol] + L-Proline [cytosol] | several | - | - | -
acetate reversible transport via proton symport (periplasm) | H+ [periplasm] + Acetate [periplasm] ⇌ H+ [cytosol] + Acetate [cytosol] | several | - | - | -
L-alanine transport via ABC system (periplasm) | ATP [cytosol] + H2O [cytosol] + L-Alanine [periplasm] → ADP [cytosol] + H+ [cytosol] + Phosphate [cytosol] + L-Alanine [cytosol] | several | - | - | -
D-glucose transport in via proton symport (periplasm) | H+ [periplasm] + D-Glucose [periplasm] ⇌ D-Glucose [cytosol] + H+ [cytosol] | several | - | - | -
putrescine transport via ABC system (periplasm) | ATP [cytosol] + H2O [cytosol] + Putrescine [periplasm] → ADP [cytosol] + H+ [cytosol] + Phosphate [cytosol] + Putrescine [cytosol] | several | 3.6.3.31 | - | -
L-leucine transport via ABC system (periplasm) | ATP [cytosol] + H2O [cytosol] + L-Leucine [periplasm] → ADP [cytosol] + H+ [cytosol] + Phosphate [cytosol] + L-Leucine [cytosol] | several | - | - | -
CO2 transport via diffusion ( cytosol to periplasm ) | CO2 [cytosol] → CO2 [periplasm] | several | - | - | -
L-arginine transport via ABC system (periplasm) | ATP [cytosol] + H2O [cytosol] + L-Arginine [periplasm] → ADP [cytosol] + H+ [cytosol] + Phosphate [cytosol] + L-Arginine [cytosol] | several | 3.6.3.21 | - | -
co transport via diffusion (periplasm to cytosol) | Carbon monoxide [periplasm] ⇌ Carbon monoxide [cytosol] | several | - | - | -
L-lysine transport via ABC system (periplasm) | ATP [cytosol] + H2O [cytosol] + L-Lysine [periplasm] → ADP [cytosol] + H+ [cytosol] + Phosphate [cytosol] + L-Lysine [cytosol] | several | 3.6.3.21 | - | -
calcium transport via ABC system (periplasm) | ATP [cytosol] + H2O [cytosol] + Calcium [periplasm] → ADP [cytosol] + H+ [cytosol] + Phosphate [cytosol] + Calcium [cytosol] | several | 3.6.3, 3.6.3.8 | - | -
Nitrate transport via ABC system (periplasm) | ATP [cytosol] + H2O [cytosol] + Nitrate [periplasm] → ADP [cytosol] + H+ [cytosol] + Phosphate [cytosol] + Nitrate [cytosol] | several | 3.6.3.26 | - | -
spermidine transport via ABC system (periplasm) | ATP [cytosol] + H2O [cytosol] + Spermidine [periplasm] → ADP [cytosol] + H+ [cytosol] + Phosphate [cytosol] + Spermidine [cytosol] | several | 3.6.3.31 | - | -
H2O transport via diffusion (periplasm) | H2O [periplasm] ⇌ H2O [cytosol] | several | - | - | -
L-glutamine transport via ABC system (periplasm) | ATP [cytosol] + H2O [cytosol] + L-Glutamine [periplasm] → ADP [cytosol] + H+ [cytosol] + Phosphate [cytosol] + L-Glutamine [cytosol] | several | 3.6.3.21 | - | -
Cyanate transport via proton symport (periplasm) | H+ [periplasm] + Cyanate [periplasm] → H+ [cytosol] + Cyanate [cytosol] | several | - | - | -

Subsystem: Transport, Inner Membrane